EMBL GEMs Alloprevotella rava F0323: Alternate Carbon Metabolism
Organism: Alloprevotella rava F0323
50 reactions and 41 genes.
The model file names no subsystems; reactions are grouped by the subsystem or pathway that their identifiers have in BiGG, VMH, KEGG or MetaCyc, so a group may be only a fragment of its pathway.

1. 5-dehydro-D-gluconate reductase, EC 1.1.1.69
   5-Dehydro-D-gluconate + H+ + NADPH <-> D-Gluconate + NADP+  (cytosol)
   Genes: WP_009347909.1

2. Arabinose-5-phosphate isomerase, EC 5.3.1.13
   D-Ribulose 5-phosphate <-> D-Arabinose 5-phosphate  (cytosol)
   Genes: WP_009346536.1

3. N-Acetylneuraminate lyase, EC 4.1.3.3
   N-Acetylneuraminate -> N-Acetyl-D-mannosamine + Pyruvate  (cytosol)
   Genes: WP_009348473.1

4. N-acetyl-D-mannosamine kinase, EC 2.7.1.60
   N-Acetyl-D-mannosamine + ATP -> N-Acetyl-D-mannosamine 6-phosphate + ADP + H+  (cytosol)

5. N-acetylmannosamine 6-phosphate epimerase, EC 5.1.3.9
   N-Acetyl-D-mannosamine 6-phosphate <-> N-Acetyl-D-glucosamine 6-phosphate  (cytosol)

6. N-acetylglucosamine-6-phosphate deacetylase, EC 3.5.1.25
   N-Acetyl-D-glucosamine 6-phosphate + H2O -> Acetate + D-Glucosamine 6-phosphate  (cytosol)
   Genes: WP_009346738.1

7. Glucosamine-6-phosphate deaminase, EC 3.5.99.6
   D-Glucosamine 6-phosphate + H2O -> D-Fructose 6-phosphate + Ammonium  (cytosol)
   Genes: WP_009348202.1

8. Mannose-6-phosphate isomerase, EC 5.3.1.8
   D-Mannose 6-phosphate <-> D-Fructose 6-phosphate  (cytosol)
   Genes: WP_009347920.1

9. Allantoate amidohydrolase, EC 3.5.3.9
   Allantoate + 2 H+ + 2 H2O -> CO2 + 2 Ammonium + (-)-Ureidoglycolate  (cytosol)

10. L-fucose isomerase, EC 5.3.1.3
   D Arabinose <-> D-Ribulose  (cytosol)
   Genes: WP_009347864.1

11. 3,5-cyclic-nucleotide phosphodiesterase
   H2O + Cyclic diguanosine monophosphate -> H+ + 5-Phosphoguanylyl(3->5)guanosine  (cytosol)
   Genes: WP_009347969.1

12. D(-)-tartrate dehydratase, EC 4.2.1.81
   D-tartrate -> H2O + Oxaloacetate  (cytosol)
   Genes: WP_009348098.1

13. Glycerol-3-phosphate dehydrogenase (NADP), EC 1.1.1.94
   Glycerol 3-phosphate + NADP+ <-> Dihydroxyacetone phosphate + H+ + NADPH  (cytosol)
   Genes: WP_009346735.1

14. Alkaline phosphatase, EC 3.1.3.2
   Dihydroxyacetone phosphate + H2O -> Dihydroxyacetone + Phosphate  (cytosol)
   Genes: WP_040598189.1

15. Tagatose-bisphosphate aldolase, EC 4.1.2.40
   D-Tagatose 1,6-biphosphate <-> Dihydroxyacetone phosphate + Glyceraldehyde 3-phosphate  (cytosol)

16. D-galactose 1-phosphatase, EC 3.1.3.94
   Alpha-D-Galactose 1-phosphate + H2O -> D-Galactose + Phosphate  (periplasm)
   Genes: WP_040597338.1

17. A-galactosidase (melibiose), EC 3.2.1.22
   H2O + Melibiose -> D-Galactose + D-Glucose  (cytosol)
   Genes: WP_009347239.1

18. Galactokinase, EC 2.7.1.6
   ATP + D-Galactose <-> ADP + Alpha-D-Galactose 1-phosphate + H+  (cytosol)
   Genes: WP_009346628.1

19. Galactitol-1-phosphate dehydrogenase, EC 1.1.1.251, 1.1.1.
   Galactitol 1-phosphate + NAD+ <-> H+ + NADH + D-Tagatose 6-phosphate  (cytosol)

20. Phosphofructokinase, EC 2.7.1.56
   ATP + D-Tagatose 6-phosphate -> ADP + H+ + D-Tagatose 1,6-biphosphate  (cytosol)
   Genes: WP_009346578.1

21. Glycolate oxidase
   Glycolate + Ubiquinone-8 -> Glyoxylate + Ubiquinol-8  (cytosol)

22. Hexokinase (D-fructose:ATP), EC 2.7.1.4
   ATP + D-Fructose -> ADP + D-Fructose 6-phosphate + H+  (cytosol)
   Genes: WP_009347482.1

23. Hydroxypyruvate isomerase, EC 5.3.1.22
   Hydroxypyruvate <-> 2-Hydroxy-3-oxopropanoate  (cytosol)

24. Tartronate semialdehyde reductase, EC 1.1.1.60
   2-Hydroxy-3-oxopropanoate + H+ + NADH <-> (R)-Glycerate + NAD+  (cytosol)

25. Hydroxypyruvate reductase (NADH), EC 1.1.1.81
   H+ + Hydroxypyruvate + NADH -> (R)-Glycerate + NAD+  (cytosol)
   Genes: WP_009346516.1 or WP_009348293.1

26. Ketoinositol reductase
   Myo-Inositol + NADP+ <-> H+ + NADPH + 2-Inosose  (cytosol)
   Genes: WP_009346523.1

27. B-galactosidase, EC 3.2.1.23
   H2O + Lactose -> D-Galactose + D-Glucose  (cytosol)
   Genes: WP_009347564.1 or WP_009347570.1

28. Maltose trehalose isomerase, EC 5.4.99.16
   Trehalose <-> Maltose  (cytosol)
   Genes: WP_009348348.1

29. Amylomaltase (maltotriose), EC 2.4.1.25
   Maltose + Maltotriose -> D-Glucose + Maltotetraose  (cytosol)
   Genes: WP_009346989.1

30. Amylomaltase (maltotetraose), EC 2.4.1.25
   Maltose + Maltotetraose -> D-Glucose + Maltopentaose  (cytosol)
   Genes: WP_009346989.1

31. Amylomaltase (maltopentaose), EC 2.4.1.25
   Maltose + Maltopentaose -> D-Glucose + Maltohexaose  (cytosol)
   Genes: WP_009346989.1

32. Amylomaltase (maltohexaose), EC 2.4.1.25
   Maltose + Maltohexaose -> D-Glucose + Maltoheptaose  (cytosol)
   Genes: WP_009346989.1

33. Maltodextrin glucosidase (maltoheptaose), EC 3.2.1.20
   H2O + Maltoheptaose -> D-Glucose + Maltohexaose  (cytosol)
   Genes: WP_009347239.1

34. Maltodextrin glucosidase (maltohexaose), EC 3.2.1.20
   H2O + Maltohexaose -> D-Glucose + Maltopentaose  (cytosol)
   Genes: WP_009347239.1

35. Maltodextrin glucosidase (maltopentaose), EC 3.2.1.74
   H2O + Maltopentaose -> D-Glucose + Maltotetraose  (cytosol)
   Genes: WP_009347239.1

36. Maltodextrin glucosidase (maltotetraose)
   H2O + Maltotetraose -> D-Glucose + Maltotriose  (cytosol)
   Genes: WP_009347239.1

37. Maltodextrin glucosidase (maltotriose), EC 3.2.1.20
   H2O + Maltotriose -> D-Glucose + Maltose  (cytosol)
   Genes: WP_009347239.1

38. 2-Oxobutanoate formate lyase, EC 2.3.1.54
   2-Oxobutanoate + CoA -> Formate + Propanoyl-CoA  (cytosol)
   Genes: WP_009347847.1 or (WP_009347846.1 and WP_009347847.1)

39. Pyruvate synthase
   2-Oxobutanoate + CoA + Ferredoxin (oxidized form 4:2) <-> CO2 + H+ + Propanoyl-CoA + Ferredoxin (reduced form 4:2)  (cytosol)
   Genes: WP_009348496.1 and WP_009348497.1 and WP_009348499.1 and WP_040598444.1

40. 4-methyl-2-oxopentaoate dehydrogenase (ferredoxin)
   4-Methyl-2-oxopentanoate + CoA + Ferredoxin (oxidized form 4:2) <-> CO2 + H+ + Isovaleryl-CoA + Ferredoxin (reduced form 4:2)  (cytosol)
   Genes: WP_009348496.1 and WP_009348497.1 and WP_009348499.1 and WP_040598444.1

41. 3-methyl-2-oxobutanoate dehydrogenase (ferredoxin)
   3-Methyl-2-oxobutanoate + CoA + Ferredoxin (oxidized form 4:2) <-> CO2 + H+ + Isobutyryl-CoA + Ferredoxin (reduced form 4:2)  (cytosol)
   Genes: WP_009348496.1 and WP_009348497.1 and WP_009348499.1 and WP_040598444.1

42. 3-methyl-2-oxopentanoate dehydrogenase (ferredoxin)
   (S)-3-Methyl-2-oxopentanoate + CoA + Ferredoxin (oxidized form 4:2) <-> CO2 + H+ + 2-Methylbutanoyl-CoA + Ferredoxin (reduced form 4:2)  (cytosol)
   Genes: WP_009348496.1 and WP_009348497.1 and WP_009348499.1 and WP_040598444.1

43. Phosphate acetyltransferase, EC 2.3.1.8
   Phosphate + Propanoyl-CoA -> CoA + Propanoyl phosphate  (cytosol)
   Genes: WP_009347485.1

44. Propionate kinase, EC 2.7.2.15
   ADP + Propanoyl phosphate <-> ATP + Propionate (n-C3:0)  (cytosol)
   Genes: WP_009347484.1

45. Acetate-CoA ligase (ADP-forming), EC 6.2.1.13
   ATP + CoA + Propionate (n-C3:0) -> ADP + Phosphate + Propanoyl-CoA  (cytosol)

46. Phosphoglucomutase, EC 5.4.2.5
   D-Glucose 1-phosphate <-> D-Glucose 6-phosphate  (cytosol)
   Genes: WP_009346464.1 or WP_009346951.1 or WP_009347756.1

47. Phosphomannomutase, EC 5.4.2.8
   D-Mannose 1-phosphate <-> D-Mannose 6-phosphate  (cytosol)
   Genes: WP_009346687.1 or WP_009346977.1 or WP_009348192.1

48. Phosphopentomutase 2 (deoxyribose), EC 5.4.2.7
   2-Deoxy-D-ribose 1-phosphate <-> 2-Deoxy-D-ribose 5-phosphate  (cytosol)

49. Deoxyribose-phosphate aldolase, EC 4.1.2.4
   2-Deoxy-D-ribose 5-phosphate -> Acetaldehyde + Glyceraldehyde 3-phosphate  (cytosol)
   Genes: WP_009347586.1

50. UDPglucose 4-epimerase, EC 5.1.3.2
   UDPglucose <-> UDPgalactose  (cytosol)
   Genes: WP_009346620.1 or WP_009347763.1 or WP_009347881.1

Genes: WP_009347909.1, WP_009346536.1, WP_009348473.1, WP_009346738.1, WP_040598189.1, WP_009346989.1, WP_009347864.1, WP_009347969.1, WP_009347586.1, WP_009348098.1, WP_009346735.1, WP_009348202.1, WP_040597338.1, WP_009346628.1, WP_009347239.1, WP_009347482.1, WP_009346516.1, WP_009348293.1, WP_009346523.1, WP_009347564.1, WP_009347570.1, WP_009347920.1, WP_009348348.1, WP_009347847.1, WP_009347846.1, WP_009346578.1, WP_009346464.1, WP_009346951.1, WP_009347756.1, WP_009346687.1, WP_009346977.1, WP_009348192.1, WP_009348496.1, WP_009348497.1, WP_009348499.1, WP_040598444.1, WP_009347484.1, WP_009347485.1, WP_009346620.1, WP_009347763.1, WP_009347881.1